AGORA2 Enterococcus faecium 1141733: Tyrosine metabolism
Organism: Enterococcus faecium 1141733
8 reactions and 15 genes.

- 3,4-Dihydroxymandelaldehyde + H+ + NADH <=> 3,4-Dihydroxyphenylethyleneglycol + NAD+ in the cytosol. 3, 4-Dihydroxyphenylethyleneglycol:NAD+ Oxidoreductase (EC 1.1.1.1), encoded by EFSG_RS15065 or EFSG_RS12945 or WP_002309750.1 or WP_002292500.1. Rhea 31150; KEGG R04880; MetaNetX MNXR94833.
- L-dopa + H+ => CO2 + Dopamine in the cytosol. 3-Hydroxy-L-Tyrosine Carboxy-Lyase (EC 4.1.1.28), encoded by 565659.3.2420.peg. MetaNetX MNXR94896.
- NAD+ + Prephenate => 3-(4-hydroxyphenyl)pyruvate + CO2 + NADH in the cytosol. prephenate dehydrogenase (EC 1.3.1.12), encoded by 565659.3.458_15.peg. MetaNetX MNXR4402.
- 2 3-(4-hydroxyphenyl)pyruvate + O2 => 2 4-hydroxyphenylacetate + 2 CO2 in the cytosol. 4-Hydroxyphenylpyruvate:oxygen oxidoreductase (decarboxylating), encoded by WP_002309891.1 or EFSG_RS13975.
- 2-Oxoglutarate + L-tyrosine <=> 3-(4-hydroxyphenyl)pyruvate + L-glutamate in the cytosol. Tyrosine Transaminase (EC 2.6.1.1, 2.6.1.5, 2.6.1.57, 2.6.1.9), encoded by 565659.3.163_21.peg or 565659.3.17_18.peg or 565659.3.1715_16_21.peg or 565659.3.1715_16_21.peg or 565659.3.785_21.peg. KEGG R00734; MetaNetX MNXR105000.
- NADP+ + Prephenate => 3-(4-hydroxyphenyl)pyruvate + CO2 + NADPH in the cytosol. PrephenateNADP+ oxidoreductase(decarboxylating) (EC 1.3.1.13), encoded by EFSG_RS09705. MetaNetX MNXR4403.
- ATP + H+ + Protein tyrosine <=> Protein Tyrosine Phosphate + ADP in the cytosol. ATP:[protein]-L-tyrosine O-phosphotransferase (receptor-type), encoded by WP_002308554.1 or WP_002309510.1.
- H+ + L-tyrosine => CO2 + Tyramine in the cytosol. L-Tyrosine Carboxy-Lyase (EC 4.1.1.25, 4.1.1.28), encoded by 565659.3.2420.peg. KEGG R00736; MetaNetX MNXR104990.